One subsystem of KBase model GCF_000011325.1, a genome-scale metabolic model of Corynebacterium glutamicum ATCC 13032: 22 reactions and 15 genes.
The model file names no subsystems; reactions are grouped by the subsystem or pathway that their identifiers have in BiGG, VMH, KEGG or MetaCyc, so a group may be only a fragment of its pathway.

1. Uroporphyrinogen I carboxy-lyase, EC 4.1.1.37
   4 H+ + UroporphyrinogenI <-> 4 CO2 + CoproporphyrinogenI  (cytosol)
   Genes: hemE

2. 5-aminolevulinate hydro-lyase (adding 5-aminolevulinate and cyclizing; porphobilinogen-forming), EC 4.2.1.24
   2 5-Aminolevulinate -> 2 H2O + H+ + Porphobilinogen  (cytosol)
   Genes: hemB

3. porphobilinogen:(4-[2-carboxyethyl]-3-[carboxymethyl]pyrrol-2-yl)methyltransferase (hydrolysing), EC 2.5.1.61, 4.3.1.8
   H2O + 4 Porphobilinogen -> 4 NH3 + Hydroxymethylbilane  (cytosol)
   Genes: hemC

4. Hydroxymethylbilane hydro-lyase(cyclizing), EC 4.2.1.75
   Hydroxymethylbilane <-> H2O + UroporphyrinogenIII  (cytosol)
   Genes: CGL_RS02185

5. Uroporphyrinogen-III carboxy-lyase, EC 4.1.1.37
   4 H+ + UroporphyrinogenIII <-> 4 CO2 + CoproporphyrinogenIII  (cytosol)
   Genes: hemE

6. Coproporphyrinogen:oxygen oxidoreductase(decarboxylating), EC 1.3.3.3
   O2 + 2 H+ + CoproporphyrinogenIII <-> 2 H2O + 2 CO2 + ProtoporphyrinogenIX  (cytosol)
   Genes: hemW

7. Protoporphyrinogen-IX:oxygen oxidoreductase, EC 1.3.3.4
   3 O2 + 2 ProtoporphyrinogenIX <-> 6 H2O + 2 Protoporphyrin  (cytosol)
   Genes: CGL_RS02220

8. protoheme ferro-lyase (protoporphyrin-forming), EC 4.99.1.1
   Protoporphyrin + Fe2+ <-> Heme + 2 H+  (cytosol)
   Genes: CGL_RS07705

9. protoheme IX farnesyltransferase, EC 2.5.1.-
   H2O + Heme + Farnesyldiphosphate <-> PPi + H+ + hemeO  (cytosol)
   Genes: CGL_RS07865

10. (S)-4-Amino-5-oxopentanoate 4,5-aminomutase, EC 5.4.3.8
   5-Aminolevulinate <-> L-Glutamate1-semialdehyde  (cytosol)
   Genes: hemL

11. L-glutamate-semialdehyde: NADP+ oxidoreductase(L-glutamyl-tRNA(Glu)-forming), EC 1.2.1.70
   NADPH + H+ + L-Glutamyl-tRNA-Glu <-> NADP + L-Glutamate1-semialdehyde + tRNA-Glu  (cytosol)
   Genes: CGL_RS02120

12. L-Glutamate:tRNA(Glu) ligase (AMP-forming), EC 6.1.1.17, 6.1.1.24
   ATP + L-Glutamate + tRNA-Glu -> PPi + AMP + H+ + L-Glutamyl-tRNA-Glu  (cytosol)
   Genes: gltX

13. Fe(II):oxygen oxidoreductase, EC 1.16.3.1
   O2 + 4 H+ + 4 Fe2+ <-> 2 H2O + 4 fe3  (cytosol)
   Genes: dps

14. Nicotinate-nucleotide:dimethylbenzimidazole phospho-D-ribosyltransferase, EC 2.4.2.21
   Nicotinate ribonucleotide + Dimethylbenzimidazole <-> H+ + Niacin + alpha-Ribazole 5'-phosphate  (cytosol)
   Genes: cobT

15. alpha-ribazole 5-phosphate phosphatase, EC 3.1.3.73
   H2O + alpha-Ribazole 5'-phosphate -> Phosphate + alpha-Ribazole  (cytosol)

16. Adenosylcobalamin 5'-phosphate synthase, EC 2.7.8.26
   alpha-Ribazole + Adenosylcobinamide-GDP <-> H+ + GMP + Calomide  (cytosol)
   Genes: CGL_RS10925

17. ATP:cobinamide Cobeta-adenosyltransferase, EC 2.5.1.17
   ATP + H+ + Cobinamide -> Triphosphate + Adenosyl cobinamide  (cytosol)

18. Adenosyl cobinamide kinase, EC 2.7.1.156
   ATP + Adenosyl cobinamide <-> ADP + H+ + Adenosyl cobinamide phosphate  (cytosol)
   Genes: CGL_RS10915

19. Adenosyl cobinamide phosphate guanyltransferase, EC 2.7.7.62
   GTP + Adenosyl cobinamide phosphate <-> PPi + H+ + Adenosylcobinamide-GDP  (cytosol)
   Genes: CGL_RS10915

20. rxn04413, EC 2.7.1.156
   GTP + Adenosyl cobinamide <-> GDP + H+ + Adenosyl cobinamide phosphate  (cytosol)
   Genes: CGL_RS10915

21. S-Adenosyl-L-methionine:uroporphyrin-III C-methyltransferase, EC 1.3.1.76
   NAD + Precorrin 2 -> NADH + 2 H+ + Sirohydrochlorin  (cytosol)

22. S-Adenosyl-L-methionine:uroporphyrin-III C-methyltransferase, EC 4.99.1.4
   Sirohydrochlorin + Fe2+ -> 2 H+ + Siroheme  (cytosol)

Subsystem: Porphyrin and chlorophyll metabolism